AGORA2 Campylobacter jejuni jejuni M1: Glycerophospholipid metabolism (part 1 of 2)
Organism: Campylobacter jejuni jejuni M1
169 reactions and 13 genes.

1. S-adenosylhomocysteine nucleosidase, EC 3.2.2.9
   S-Adenosyl-L-homocysteine + H2O → Adenine + S-Ribosyl-L-homocysteine  (cytosol)

2. 14-methyl-hexa-decanoyl-ACP[acyl-carrier-protein] transferase, EC 2.3.1.180
   14-methyl-hexa-decanoyl-ACP + CoA ⇌ acyl carrier protein + fa12coa,Anteiso-C17:0 CoA Anteisoheptadecanoyl-CoA  (cytosol)
   Genes: 645464.7.peg.113

3. 2-methylbutanoyl-CoA[acyl-carrier-protein] transferase, EC 2.3.1.180
   2-methylbutanoyl-CoA(4-) + acyl carrier protein ⇌ 2-methylbutanoyl-ACP,2-methylbutyryl-ACP + CoA  (cytosol)
   Genes: 645464.7.peg.113

4. 12-methyl-tetra-decanoyl-ACP[acyl-carrier-protein] transferase, EC 2.3.1.180
   12-methyl-tetra-decanoyl-ACP + CoA ⇌ acyl carrier protein + fa4coa,Anteiso-C15:0 CoA Anteisopentadecanoyl-CoA  (cytosol)
   Genes: 645464.7.peg.113

5. 2-methylpropionyl-CoA[acyl-carrier-protein] transferase, EC 2.3.1.180
   acyl carrier protein + isobutyryl-CoA(4-) ⇌ 2-methylpropionyl-ACP,isobutyryl-ACP + CoA  (cytosol)
   Genes: 645464.7.peg.113

6. 14-methyl-pentadecanoyl-ACP[acyl-carrier-protein] transferase, EC 2.3.1.180
   14-methyl-pentadecanoyl-ACP + CoA ⇌ acyl carrier protein + fa6coa,Iso-C16:0 CoA Isohexadecanoyl-CoA  (cytosol)
   Genes: 645464.7.peg.113

7. 15-methyl-hexa-decanoyl-ACP[acyl-carrier-protein] transferase, EC 2.3.1.180
   15-methyl-hexa-decanoyl-ACP + CoA ⇌ acyl carrier protein + fa11coa, Iso-C17:0 CoA Isoheptadecanoyl-CoA  (cytosol)
   Genes: 645464.7.peg.113

8. 13-methyl-tetra-decanoyl-ACP[acyl-carrier-protein] transferase, EC 2.3.1.180
   13-methyl-tetra-decanoyl-ACP + CoA ⇌ acyl carrier protein + fa3coa,Iso-C15:0 CoA Isopentadecanoyl-CoA  (cytosol)
   Genes: 645464.7.peg.113

9. 12-methyl-tridecanoyl-ACP[acyl-carrier-protein] transferase, EC 2.3.1.180
   12-methyl-tridecanoyl-ACP + CoA ⇌ acyl carrier protein + fa1coa,Iso-C14:0 CoA Isotetradecanoyl-CoA  (cytosol)
   Genes: 645464.7.peg.113

10. 3-methylbutanoyl-CoA[acyl-carrier-protein] transferase, EC 2.3.1.180
   acyl carrier protein + Isovaleryl-CoA ⇌ 3-methylbutanoyl-ACP,isovaleryl-ACP + CoA  (cytosol)
   Genes: 645464.7.peg.113

11. hexadecanoyl-ACP[acyl-carrier-protein] transferase, EC 2.3.1.180
   CoA + Palmitoyl-ACP (n-C16:0ACP) ⇌ acyl carrier protein + Palmitoyl-CoA (n-C16:0CoA)  (cytosol)
   Genes: 645464.7.peg.113

12. stearyl-ACP[acyl-carrier-protein] transferase, EC 2.3.1.180
   CoA + Octadecanoyl-ACP (n-C18:0ACP) ⇌ acyl carrier protein + Stearoyl-CoA (n-C18:0CoA)  (cytosol)
   Genes: 645464.7.peg.113

13. tetradecanoyl-ACP[acyl-carrier-protein] transferase, EC 2.3.1.180
   CoA + Myristoyl-ACP (n-C14:0ACP) ⇌ acyl carrier protein + Tetradecanoyl-CoA (n-C14:0CoA)  (cytosol)
   Genes: 645464.7.peg.113

14. myristoyl-1-acylglycerol-3-phosphate O-acyltransferase, EC 2.3.1.51
   1-tetradecanoyl-sn-glycerol 3-phosphate + Tetradecanoyl-CoA (n-C14:0CoA) → CoA + 1,2-ditetradecanoyl-sn-glycerol 3-phosphate  (cytosol)
   Genes: 645464.7.peg.487

15. CDP-diacylglycerol synthetase (n-C14:0), EC 2.7.7.41
   CTP + H+ + 1,2-ditetradecanoyl-sn-glycerol 3-phosphate → CDP-1,2-ditetradecanoylglycerol + Diphosphate  (cytosol)
   Genes: 645464.7.peg.1288 or 645464.7.peg.1287

16. Phosphatidylglycerol synthase (n-C14:0), EC 2.7.8.5
   CDP-1,2-ditetradecanoylglycerol + Glycerol 3-phosphate → CMP + H+ + Phosphatidylglycerophosphate (ditetradecanoyl, n-C14:0)  (cytosol)
   Genes: 645464.7.peg.1029

17. phosphatidylglycerol phosphate phosphatase (n-C14:0), EC 3.1.3.27
   H2O + Phosphatidylglycerophosphate (ditetradecanoyl, n-C14:0) → Phosphatidylglycerol (ditetradecanoyl, n-C14:0) + phosphate  (cytosol)
   Genes: 645464.7.peg.1534

18. Phospholipase A1 (phosphatidylglycerol, n-C14:0), EC 3.1.1.32
   H2O + Phosphatidylglycerol (ditetradecanoyl, n-C14:0) → 2-Acyl-sn-glycero-3-phosphoglycerol (n-C14:0) + H+ + tetradecanoate (n-C14:0)  (cytosol)
   Genes: 645464.7.peg.1292

19. Phospholipase A2 (phosphatidylglycerol, n-C14:0), EC 3.1.1.4
   H2O + Phosphatidylglycerol (ditetradecanoyl, n-C14:0) → 1-Acyl-sn-glycero-3-phosphoglycerol (n-C14:0) + H+ + tetradecanoate (n-C14:0)  (cytosol)
   Genes: 645464.7.peg.1292

20. Phosphatidylserine syntase (n-C14:0), EC 2.7.8.8
   CDP-1,2-ditetradecanoylglycerol + L-serine → CMP + H+ + phosphatidylserine (ditetradecanoyl, n-C14:0)  (cytosol)
   Genes: 645464.7.peg.1077

21. Phosphatidylserine decarboxylase (n-C14:0), EC 4.1.1.65
   H+ + phosphatidylserine (ditetradecanoyl, n-C14:0) → CO2 + phosphatidylethanolamine (ditetradecanoyl, n-C14:0)  (cytosol)
   Genes: 645464.7.peg.813

22. Phospholipase A1 (phosphatidylethanolamine, n-C14:0), EC 3.1.1.32
   H2O + phosphatidylethanolamine (ditetradecanoyl, n-C14:0) → 2-Acyl-sn-glycero-3-phosphoethanolamine (n-C14:0) + H+ + tetradecanoate (n-C14:0)  (cytosol)
   Genes: 645464.7.peg.1292

23. Phospholipase A2 (phosphatidylethanolamine, n-C14:0), EC 3.1.1.4
   H2O + phosphatidylethanolamine (ditetradecanoyl, n-C14:0) → 1-Acyl-sn-glycero-3-phosphoethanolamine (n-C14:0) + H+ + tetradecanoate (n-C14:0)  (cytosol)
   Genes: 645464.7.peg.1292

24. Phospholipase A1 (phosphatidate, n-C14:0), EC 3.1.1.32
   H2O + 1,2-ditetradecanoyl-sn-glycerol 3-phosphate → 2-tetradecanoyl-sn-glycerol 3-phosphate + tetradecanoate (n-C14:0)  (cytosol)
   Genes: 645464.7.peg.1292

25. Phospholipase A2 (phosphatidate, n-C14:0), EC 3.1.1.4
   H2O + 1,2-ditetradecanoyl-sn-glycerol 3-phosphate → 1-tetradecanoyl-sn-glycerol 3-phosphate + H+ + tetradecanoate (n-C14:0)  (cytosol)
   Genes: 645464.7.peg.1292

26. 1-tetradecanoyl-sn-glycerol 3-phosphate O-acyltransferase (n-C14:0), EC 2.3.1.51
   1-tetradecanoyl-sn-glycerol 3-phosphate + Myristoyl-ACP (n-C14:0ACP) → acyl carrier protein + 1,2-ditetradecanoyl-sn-glycerol 3-phosphate  (cytosol)
   Genes: 645464.7.peg.487

27. stearoyl-1-acylglycerol-3-phosphate O-acyltransferase, EC 2.3.1.51
   1-octadecanoyl-sn-glycerol 3-phosphate + Stearoyl-CoA (n-C18:0CoA) → CoA + 1,2-dioctadecanoyl-sn-glycerol 3-phosphate  (cytosol)
   Genes: 645464.7.peg.487

28. CDP-diacylglycerol synthetase (n-C18:0), EC 2.7.7.41
   CTP + H+ + 1,2-dioctadecanoyl-sn-glycerol 3-phosphate → CDP-1,2-dioctadecanoylglycerol + Diphosphate  (cytosol)
   Genes: 645464.7.peg.1288 or 645464.7.peg.1287

29. Phosphatidylglycerol synthase (n-C18:0), EC 2.7.8.5
   CDP-1,2-dioctadecanoylglycerol + Glycerol 3-phosphate → CMP + H+ + Phosphatidylglycerophosphate (dioctadecanoyl, n-C18:0)  (cytosol)
   Genes: 645464.7.peg.1029

30. phosphatidylglycerol phosphate phosphatase (n-C18:0), EC 3.1.3.27
   H2O + Phosphatidylglycerophosphate (dioctadecanoyl, n-C18:0) → Phosphatidylglycerol (dioctadecanoyl, n-C18:0) + phosphate  (cytosol)
   Genes: 645464.7.peg.1534

31. stearoyl-cardiolipin synthase, EC 2.7.8.-
   2 Phosphatidylglycerol (dioctadecanoyl, n-C18:0) ⇌ cardiolipin (tetraoctadecanoyl, n-C18:0) + Glycerol  (cytosol)

32. anteisoheptadecanoyl-cardiolipin synthase, EC 2.7.8.-
   2 Phosphatidylglycerol (14-methyl-hexadecanoyl, anteiso-C17) ⇌ cardiolipin (14-methyl-hexadecanoyl, anteiso-C17) + Glycerol  (cytosol)

33. isoheptadecanoyl-cardiolipin synthase, EC 2.7.8.-
   2 Phosphatidylglycerol (15-methyl-hexadecanoyl, iso-C17) ⇌ cardiolipin (15-methyl-hexadecanoyl, iso-C17) + Glycerol  (cytosol)

34. Glycerol Kinase, EC 2.7.1.30
   ATP + Glycerol → ADP + Glycerol 3-phosphate + H+  (cytosol)

35. glycerol-3-phosphate acyltransferase (C12:0), EC 2.3.1.15
   Dodecanoyl-ACP (n-C12:0ACP) + Glycerol 3-phosphate → 1-acyl-sn-glycerol 3-phosphate(2-) + acyl carrier protein  (cytosol)
   Genes: 645464.7.peg.338 and 645464.7.peg.310

36. 1-tetradecanoyl-sn-glycerol 3-phosphate O-acyltransferase (n-C12:0), EC 2.3.1.51
   1-acyl-sn-glycerol 3-phosphate(2-) + Dodecanoyl-ACP (n-C12:0ACP) → acyl carrier protein + 1,2-didodecanoyl-sn-glycerol 3-phosphate  (cytosol)
   Genes: 645464.7.peg.487

37. CDP-diacylglycerol synthetase (n-C12:0), EC 2.7.7.41
   CTP + H+ + 1,2-didodecanoyl-sn-glycerol 3-phosphate → CDP-1,2-didodecanoylglycerol + Diphosphate  (cytosol)
   Genes: 645464.7.peg.1288 or 645464.7.peg.1287

38. Phosphatidylglycerol synthase (n-C12:0), EC 2.7.8.5
   CDP-1,2-didodecanoylglycerol + Glycerol 3-phosphate → CMP + H+ + Phosphatidylglycerophosphate (didodecanoyl, n-C12:0)  (cytosol)
   Genes: 645464.7.peg.1029

39. phosphatidylglycerol phosphate phosphatase (n-C14:0), EC 3.1.3.27
   H2O + Phosphatidylglycerophosphate (didodecanoyl, n-C12:0) → Phosphatidylglycerol (didodecanoyl, n-C12:0) + phosphate  (cytosol)
   Genes: 645464.7.peg.1534

40. Phospholipase A1 (phosphatidylglycerol, n-C12:0), EC 3.1.1.32
   H2O + Phosphatidylglycerol (didodecanoyl, n-C12:0) → 2-Acyl-sn-glycero-3-phosphoglycerol (n-C12:0) + laurate + H+  (cytosol)
   Genes: 645464.7.peg.1292

41. Phospholipase A2 (phosphatidylglycerol, n-C12:0), EC 3.1.1.4
   H2O + Phosphatidylglycerol (didodecanoyl, n-C12:0) → 1-Acyl-sn-glycero-3-phosphoglycerol (n-C12:0) + laurate + H+  (cytosol)
   Genes: 645464.7.peg.1292

42. Phosphatidylserine syntase (n-C12:0), EC 2.7.8.8
   CDP-1,2-didodecanoylglycerol + L-serine → CMP + H+ + phosphatidylserine (didodecanoyl, n-C12:0)  (cytosol)
   Genes: 645464.7.peg.1077

43. Phosphatidylserine decarboxylase (n-C12:0), EC 4.1.1.65
   H+ + phosphatidylserine (didodecanoyl, n-C12:0) → CO2 + phosphatidylethanolamine (didodecanoyl, n-C12:0)  (cytosol)
   Genes: 645464.7.peg.813

44. Phospholipase A1 (phosphatidylethanolamine, n-C12:0), EC 3.1.1.32
   H2O + phosphatidylethanolamine (didodecanoyl, n-C12:0) → 2-Acyl-sn-glycero-3-phosphoethanolamine (n-C12:0) + laurate + H+  (cytosol)
   Genes: 645464.7.peg.1292

45. Phospholipase A2 (phosphatidylethanolamine, n-C12:0), EC 3.1.1.4
   H2O + phosphatidylethanolamine (didodecanoyl, n-C12:0) → 1-Acyl-sn-glycero-3-phosphoethanolamine (n-C12:0) + laurate + H+  (cytosol)
   Genes: 645464.7.peg.1292

46. Phospholipase A1 (phosphatidate, n-C12:0), EC 3.1.1.32
   H2O + 1,2-didodecanoyl-sn-glycerol 3-phosphate → 2-dodecanoyl-sn-glycerol 3-phosphate + laurate  (cytosol)
   Genes: 645464.7.peg.1292

47. Phospholipase A2 (phosphatidate, n-C12:0), EC 3.1.1.4
   H2O + 1,2-didodecanoyl-sn-glycerol 3-phosphate → 1-acyl-sn-glycerol 3-phosphate(2-) + laurate + H+  (cytosol)
   Genes: 645464.7.peg.1292

48. glycerol-3-phosphate acyltransferase (C14:0), EC 2.3.1.15
   Glycerol 3-phosphate + Myristoyl-ACP (n-C14:0ACP) → 1-tetradecanoyl-sn-glycerol 3-phosphate + acyl carrier protein  (cytosol)
   Genes: 645464.7.peg.338 and 645464.7.peg.310

49. glycerol-3-phosphate acyltransferase (C14:1), EC 2.3.1.15
   Glycerol 3-phosphate + cis-tetradec-7-enoyl-[acyl-carrier protein] (n-C14:1) → 1-tetradec-7-enoyl-sn-glycerol 3-phosphate + acyl carrier protein  (cytosol)
   Genes: 645464.7.peg.338 and 645464.7.peg.310

50. 1-tetradec-7-enoyl-sn-glycerol 3-phosphate O-acyltransferase (n-C14:1), EC 2.3.1.51
   1-tetradec-7-enoyl-sn-glycerol 3-phosphate + cis-tetradec-7-enoyl-[acyl-carrier protein] (n-C14:1) → acyl carrier protein + 1,2-ditetradec-7-enoyl-sn-glycerol 3-phosphate  (cytosol)
   Genes: 645464.7.peg.487

51. CDP-diacylglycerol synthetase (n-C14:1), EC 2.7.7.41
   CTP + H+ + 1,2-ditetradec-7-enoyl-sn-glycerol 3-phosphate → CDP-1,2-ditetradec-7-enoylglycerol + Diphosphate  (cytosol)
   Genes: 645464.7.peg.1288 or 645464.7.peg.1287

52. Phosphatidylglycerol synthase (n-C14:1), EC 2.7.8.5
   CDP-1,2-ditetradec-7-enoylglycerol + Glycerol 3-phosphate → CMP + H+ + Phosphatidylglycerophosphate (ditetradec-7-enoyl, n-C14:1)  (cytosol)
   Genes: 645464.7.peg.1029

53. phosphatidylglycerol phosphate phosphatase (n-C14:1), EC 3.1.3.27
   H2O + Phosphatidylglycerophosphate (ditetradec-7-enoyl, n-C14:1) → Phosphatidylglycerol (ditetradec-7-enoyl, n-C14:1) + phosphate  (cytosol)
   Genes: 645464.7.peg.1534

54. Phospholipase A1 (phosphatidylglycerol, n-C14:1), EC 3.1.1.32
   H2O + Phosphatidylglycerol (ditetradec-7-enoyl, n-C14:1) → 2-Acyl-sn-glycero-3-phosphoglycerol (n-C14:1) + H+ + tetradecenoate (n-C14:1)  (cytosol)
   Genes: 645464.7.peg.1292

55. Phospholipase A2 (phosphatidylglycerol, n-C14:1), EC 3.1.1.4
   H2O + Phosphatidylglycerol (ditetradec-7-enoyl, n-C14:1) → 1-Acyl-sn-glycero-3-phosphoglycerol (n-C14:1) + H+ + tetradecenoate (n-C14:1)  (cytosol)
   Genes: 645464.7.peg.1292

56. Phosphatidylserine syntase (n-C14:1), EC 2.7.8.8
   CDP-1,2-ditetradec-7-enoylglycerol + L-serine → CMP + H+ + phosphatidylserine (ditetradec-7-enoyl, n-C14:1)  (cytosol)
   Genes: 645464.7.peg.1077

57. Phosphatidylserine decarboxylase (n-C14:1), EC 4.1.1.65
   H+ + phosphatidylserine (ditetradec-7-enoyl, n-C14:1) → CO2 + phosphatidylethanolamine (ditetradec-7-enoyl, n-C14:1)  (cytosol)
   Genes: 645464.7.peg.813

58. Phospholipase A1 (phosphatidylethanolamine, n-C14:1), EC 3.1.1.32
   H2O + phosphatidylethanolamine (ditetradec-7-enoyl, n-C14:1) → 2-Acyl-sn-glycero-3-phosphoethanolamine (n-C14:1) + H+ + tetradecenoate (n-C14:1)  (cytosol)
   Genes: 645464.7.peg.1292

59. Phospholipase A2 (phosphatidylethanolamine, n-C14:1), EC 3.1.1.4
   H2O + phosphatidylethanolamine (ditetradec-7-enoyl, n-C14:1) → 1-Acyl-sn-glycero-3-phosphoethanolamine (n-C14:1) + H+ + tetradecenoate (n-C14:1)  (cytosol)
   Genes: 645464.7.peg.1292

60. Phospholipase A1 (phosphatidate, n-C14:1), EC 3.1.1.32
   H2O + 1,2-ditetradec-7-enoyl-sn-glycerol 3-phosphate → 2-tetradec-7-enoyl-sn-glycerol 3-phosphate + tetradecenoate (n-C14:1)  (cytosol)
   Genes: 645464.7.peg.1292

61. Phospholipase A2 (phosphatidate, n-C14:1), EC 3.1.1.4
   H2O + 1,2-ditetradec-7-enoyl-sn-glycerol 3-phosphate → 1-tetradec-7-enoyl-sn-glycerol 3-phosphate + H+ + tetradecenoate (n-C14:1)  (cytosol)
   Genes: 645464.7.peg.1292

62. glycerol-3-phosphate acyltransferase (C16:0), EC 2.3.1.15
   Glycerol 3-phosphate + Palmitoyl-ACP (n-C16:0ACP) → 1-hexadecanoyl-sn-glycerol 3-phosphate + acyl carrier protein  (cytosol)
   Genes: 645464.7.peg.338 and 645464.7.peg.310

63. palmitoyl-1-acylglycerol-3-phosphate O-acyltransferase, EC 2.3.1.51
   1-hexadecanoyl-sn-glycerol 3-phosphate + Palmitoyl-CoA (n-C16:0CoA) → CoA + 1,2-dihexadecanoyl-sn-glycerol 3-phosphate  (cytosol)
   Genes: 645464.7.peg.487

64. CDP-diacylglycerol synthetase (n-C16:0), EC 2.7.7.41
   CTP + H+ + 1,2-dihexadecanoyl-sn-glycerol 3-phosphate → CDP-1,2-dihexadecanoylglycerol + Diphosphate  (cytosol)
   Genes: 645464.7.peg.1288 or 645464.7.peg.1287

65. Phosphatidylglycerol synthase (n-C16:0), EC 2.7.8.5
   CDP-1,2-dihexadecanoylglycerol + Glycerol 3-phosphate → CMP + H+ + Phosphatidylglycerophosphate (dihexadecanoyl, n-C16:0)  (cytosol)
   Genes: 645464.7.peg.1029

66. phosphatidylglycerol phosphate phosphatase (n-C16:0), EC 3.1.3.27
   H2O + Phosphatidylglycerophosphate (dihexadecanoyl, n-C16:0) → Phosphatidylglycerol (dihexadecanoyl, n-C16:0) + phosphate  (cytosol)
   Genes: 645464.7.peg.1534

67. Phospholipase A1 (phosphatidylglycerol, n-C16:0), EC 3.1.1.32
   H2O + Phosphatidylglycerol (dihexadecanoyl, n-C16:0) → 2-Acyl-sn-glycero-3-phosphoglycerol (n-C16:0) + H+ + Hexadecanoate (n-C16:0)  (cytosol)
   Genes: 645464.7.peg.1292

68. Phospholipase A2 (phosphatidylglycerol, n-C16:0), EC 3.1.1.4
   H2O + Phosphatidylglycerol (dihexadecanoyl, n-C16:0) → 1-Acyl-sn-glycero-3-phosphoglycerol (n-C16:0) + H+ + Hexadecanoate (n-C16:0)  (cytosol)
   Genes: 645464.7.peg.1292

69. Phosphatidylserine syntase (n-C16:0), EC 2.7.8.8
   CDP-1,2-dihexadecanoylglycerol + L-serine → CMP + H+ + phosphatidylserine (dihexadecanoyl, n-C16:0)  (cytosol)
   Genes: 645464.7.peg.1077

70. Phosphatidylserine decarboxylase (n-C16:0), EC 4.1.1.65
   H+ + phosphatidylserine (dihexadecanoyl, n-C16:0) → CO2 + phosphatidylethanolamine (dihexadecanoyl, n-C16:0)  (cytosol)
   Genes: 645464.7.peg.813

71. Phospholipase A1 (phosphatidylethanolamine, n-C16:0), EC 3.1.1.32
   H2O + phosphatidylethanolamine (dihexadecanoyl, n-C16:0) → 2-Acyl-sn-glycero-3-phosphoethanolamine (n-C16:0) + H+ + Hexadecanoate (n-C16:0)  (cytosol)
   Genes: 645464.7.peg.1292

72. Phospholipase A2 (phosphatidylethanolamine, n-C16:0), EC 3.1.1.4
   H2O + phosphatidylethanolamine (dihexadecanoyl, n-C16:0) → 1-Acyl-sn-glycero-3-phosphoethanolamine (n-C16:0) + H+ + Hexadecanoate (n-C16:0)  (cytosol)
   Genes: 645464.7.peg.1292

73. Phospholipase A1 (phosphatidate, n-C16:0), EC 3.1.1.32
   H2O + 1,2-dihexadecanoyl-sn-glycerol 3-phosphate → 2-hexadecanoyl-sn-glycerol 3-phosphate + Hexadecanoate (n-C16:0)  (cytosol)
   Genes: 645464.7.peg.1292

74. Phospholipase A2 (phosphatidate, n-C16:0), EC 3.1.1.4
   H2O + 1,2-dihexadecanoyl-sn-glycerol 3-phosphate → 1-hexadecanoyl-sn-glycerol 3-phosphate + H+ + Hexadecanoate (n-C16:0)  (cytosol)
   Genes: 645464.7.peg.1292

75. 1-hexadecanoyl-sn-glycerol 3-phosphate O-acyltransferase (n-C16:0), EC 2.3.1.51
   1-hexadecanoyl-sn-glycerol 3-phosphate + Palmitoyl-ACP (n-C16:0ACP) → acyl carrier protein + 1,2-dihexadecanoyl-sn-glycerol 3-phosphate  (cytosol)
   Genes: 645464.7.peg.487

76. glycerol-3-phosphate acyltransferase (C16:1), EC 2.3.1.15
   Glycerol 3-phosphate + cis-hexadec-9-enoyl-[acyl-carrier protein] (n-C16:1) → 1-hexadec-9-enoyl-sn-glycerol 3-phosphate + acyl carrier protein  (cytosol)
   Genes: 645464.7.peg.338 and 645464.7.peg.310

77. 1-hexadec-7-enoyl-sn-glycerol 3-phosphate O-acyltransferase (n-C16:1), EC 2.3.1.51
   1-hexadec-9-enoyl-sn-glycerol 3-phosphate + cis-hexadec-9-enoyl-[acyl-carrier protein] (n-C16:1) → acyl carrier protein + 1,2-dihexadec-9-enoyl-sn-glycerol 3-phosphate  (cytosol)
   Genes: 645464.7.peg.487

78. CDP-diacylglycerol synthetase (n-C16:1), EC 2.7.7.41
   CTP + H+ + 1,2-dihexadec-9-enoyl-sn-glycerol 3-phosphate → CDP-1,2-dihexadec-9-enoylglycerol + Diphosphate  (cytosol)
   Genes: 645464.7.peg.1288 or 645464.7.peg.1287

79. Phosphatidylglycerol synthase (n-C16:1), EC 2.7.8.5
   CDP-1,2-dihexadec-9-enoylglycerol + Glycerol 3-phosphate → CMP + H+ + Phosphatidylglycerophosphate (dihexadec-9-enoyl, n-C16:1)  (cytosol)
   Genes: 645464.7.peg.1029

80. phosphatidylglycerol phosphate phosphatase (n-C16:1), EC 3.1.3.27
   H2O + Phosphatidylglycerophosphate (dihexadec-9-enoyl, n-C16:1) → Phosphatidylglycerol (dihexadec-9-enoyl, n-C16:1) + phosphate  (cytosol)
   Genes: 645464.7.peg.1534

81. Phospholipase A1 (phosphatidylglycerol, n-C16:1), EC 3.1.1.32
   H2O + Phosphatidylglycerol (dihexadec-9-enoyl, n-C16:1) → 2-Acyl-sn-glycero-3-phosphoglycerol (n-C16:1) + H+ + Hexadecenoate (n-C16:1)  (cytosol)
   Genes: 645464.7.peg.1292

82. Phospholipase A2 (phosphatidylglycerol, n-C16:1), EC 3.1.1.4
   H2O + Phosphatidylglycerol (dihexadec-9-enoyl, n-C16:1) → 1-Acyl-sn-glycero-3-phosphoglycerol (n-C16:1) + H+ + Hexadecenoate (n-C16:1)  (cytosol)
   Genes: 645464.7.peg.1292

83. Phosphatidylserine syntase (n-C16:1), EC 2.7.8.8
   CDP-1,2-dihexadec-9-enoylglycerol + L-serine → CMP + H+ + phosphatidylserine (dihexadec-9-enoyl, n-C16:1)  (cytosol)
   Genes: 645464.7.peg.1077

84. Phosphatidylserine decarboxylase (n-C16:1), EC 4.1.1.65
   H+ + phosphatidylserine (dihexadec-9-enoyl, n-C16:1) → CO2 + phosphatidylethanolamine (dihexadec-9enoyl, n-C16:1)  (cytosol)
   Genes: 645464.7.peg.813

85. Phospholipase A1 (phosphatidylethanolamine, n-C16:1), EC 3.1.1.32
   H2O + phosphatidylethanolamine (dihexadec-9enoyl, n-C16:1) → 2-Acyl-sn-glycero-3-phosphoethanolamine (n-C16:1) + H+ + Hexadecenoate (n-C16:1)  (cytosol)
   Genes: 645464.7.peg.1292

86. Phospholipase A2 (phosphatidylethanolamine, n-C16:1), EC 3.1.1.4
   H2O + phosphatidylethanolamine (dihexadec-9enoyl, n-C16:1) → 1-Acyl-sn-glycero-3-phosphoethanolamine (n-C16:1) + H+ + Hexadecenoate (n-C16:1)  (cytosol)
   Genes: 645464.7.peg.1292

87. Phospholipase A1 (phosphatidate, n-C16:1), EC 3.1.1.32
   H2O + 1,2-dihexadec-9-enoyl-sn-glycerol 3-phosphate → 2-hexadec-9-enoyl-sn-glycerol 3-phosphate + Hexadecenoate (n-C16:1)  (cytosol)
   Genes: 645464.7.peg.1292

88. Phospholipase A2 (phosphatidate, n-C16:1), EC 3.1.1.4
   H2O + 1,2-dihexadec-9-enoyl-sn-glycerol 3-phosphate → 1-hexadec-9-enoyl-sn-glycerol 3-phosphate + H+ + Hexadecenoate (n-C16:1)  (cytosol)
   Genes: 645464.7.peg.1292

89. glycerol-3-phosphate acyltransferase (C18:0), EC 2.3.1.15
   Glycerol 3-phosphate + Octadecanoyl-ACP (n-C18:0ACP) → 1-octadecanoyl-sn-glycerol 3-phosphate + acyl carrier protein  (cytosol)
   Genes: 645464.7.peg.338 and 645464.7.peg.310

90. 1-octadecanoyl-sn-glycerol 3-phosphate O-acyltransferase (n-C18:0), EC 2.3.1.51
   1-octadecanoyl-sn-glycerol 3-phosphate + Octadecanoyl-ACP (n-C18:0ACP) → acyl carrier protein + 1,2-dioctadecanoyl-sn-glycerol 3-phosphate  (cytosol)
   Genes: 645464.7.peg.487

91. Phospholipase A1 (phosphatidate, n-C18:0), EC 3.1.1.32
   H2O + 1,2-dioctadecanoyl-sn-glycerol 3-phosphate → 2-octadecanoyl-sn-glycerol 3-phosphate + octadecanoate (n-C18:0)  (cytosol)
   Genes: 645464.7.peg.1292